Galactose metabolism in Alistipes sp. Marseille-P2431 (metagenomic species pangenome msp_0637)
Subsystem of Gut microbiome atlas model msp_0637, a genome-scale metabolic model of Alistipes sp. Marseille-P2431 (metagenomic species pangenome msp_0637). It holds 15 reactions.
The model file names no subsystems; reactions are grouped by the subsystem or pathway that their identifiers have in BiGG, VMH, KEGG or MetaCyc, so a group may be only a fragment of its pathway.

reaction | equation | compartment | EC | gene rule | PMID
rxn00214: UDPglucose 4-epimerase | UDP-glucose ⇌ UDP-galactose | cytosol | 5.1.3.2 | - | -
rxn00819: Galactosylglycerol galactohydrolase | H2O + Galactosylglycerol → Glycerol + Galactose | cytosol | 3.2.1.22 | - | -
rxn00890: 1-alpha-D-Galactosyl-myo-inositol galactohydrolase | H2O + Galactinol → Galactose + L-Inositol | cytosol | 3.2.1.22 | - | -
rxn00977: Epimelibiose galactohydrolase | H2O + Epimelibiose → Galactose + D-Mannose | cytosol | 3.2.1.22 | - | -
rxn02093: Melibiitol galactohydrolase | H2O + Melibiitol → Galactose + Sorbitol | cytosol | 3.2.1.22 | - | -
rxn02314: ATP:D-tagatose-6-phosphate 1-phosphotransferase | ATP + D-Tagatose 6-phosphate → ADP + D-Tagatose 1,6-biphosphate | cytosol | 2.7.1.11, 2.7.1.144, 2.7.1.145, 2.7.1.56 | - | -
rxn00787: D-Tagatose 1,6-bisphosphate triosephosphate lyase | D-Tagatose 1,6-biphosphate ⇌ Glycerone-phosphate + Glyceraldehyde3-phosphate | cytosol | 4.1.2.40 | - | -
rxn02317: ITP:D-Tagatose 6-phosphate 1-phosphotransferase | ITP + D-Tagatose 6-phosphate ⇌ IDP + D-Tagatose 1,6-biphosphate | cytosol | 2.7.1.11 | - | -
rxn02315: CTP:D-Tagatose 6-phosphate 1-phosphotransferase | CTP + D-Tagatose 6-phosphate → CDP + D-Tagatose 1,6-biphosphate | cytosol | 2.7.1.11 | - | -
rxn02316: UTP:D-Tagatose 6-phosphate 1-phosphotransferase | UTP + D-Tagatose 6-phosphate → UDP + D-Tagatose 1,6-biphosphate | cytosol | 2.7.1.11 | - | -
rxn02596: a-galactosidase (stachyose) | H2O + Stachyose → Galactose + Melitose | cytosol | 3.2.1.22 | - | -
rxn00818: Raffinose galactohydrolase | H2O + Melitose → Sucrose + Galactose | cytosol | 3.2.1.22 | - | -
rxn00575: alpha-D-Glucoside glucohydrolase | H2O + Sucrose → D-Glucose + D-Fructose | cytosol | 3.2.1.20, 3.2.1.26, 3.2.1.48 | - | -
rxn03838 | H2O + Manninotriose → Galactose + Melibiose | cytosol | 3.2.1.22 | - | -
rxn00817: alpha-D-Glucoside glucohydrolase | H2O + Melibiose → D-Glucose + Galactose | cytosol | 3.2.1.20, 3.2.1.22 | - | -